Purine metabolism in Pseudomonas putida (strain KT2440)
Subsystem of Path2Models BMID000000141875, a genome-scale metabolic model of Pseudomonas putida (strain KT2440). It holds 103 reactions and 134 genes.
The model assigns no subsystems; reactions are grouped by the KEGG pathway of their KEGG reaction, so a group may be only a fragment of its pathway. Arrows are two-way because the pipeline did not curate directions.

1. ATP:pyruvate 2-O-phosphotransferase (MNXR4545_i), EC 2.7.1.40
   pyruvate + ATP <=> H(+) + ADP + phosphoenolpyruvate  (intracellular)
   Genes: PP_1362 or PP_4301 or PP_0849 or PP_2082 or MetaCyc_GIXO_1402_MONOMER or MetaCyc_GIXO_4381_MONOMER

2. GTP:pyruvate 2-O-phosphotransferase (MNXR59149_i), EC 2.7.1.40
   H(+) + pyruvate + GTP <=> H(+) + GDP(2-) + phosphoenolpyruvate  (intracellular)
   Genes: PP_1362 or PP_4301 or PP_0849

3. 2'-Deoxyguanosine 5'-diphosphate:oxidized-thioredoxin 2'-oxidoreductase (MNXR55888_i), EC 1.17.4.1
   thioredoxin + GDP(2-) <=> thioredoxin disulfide + H2O + dGDP  (intracellular)
   Genes: PP_1177 or PP_1179

4. ATP:dGMP phosphotransferase (MNXR55214_i), EC 2.7.4.12, 2.7.4.8
   dGDP + ADP <=> ATP + dGMP(2-)  (intracellular)
   Genes: PP_5296

5. 2'-Deoxyguanosine 5'-monophosphate phosphohydrolase (MNXR3881_i), EC 3.1.3.2, 3.1.3.31, 3.1.3.5, 3.1.3.6, 3.6.1.11
   H2O + dGMP(2-) <=> 2'-deoxyguanosine + phosphate  (intracellular)
   Genes: PP_1414 or PP_1620 or PP_2531

6. dGTP triphosphohydrolase (MNXR3905_i), EC 3.1.5.1
   H2O + dGTP(3-) <=> H(+) + triphosphate(4-) + 2'-deoxyguanosine  (intracellular)
   Genes: PP_2102

7. ATP:deoxyguanosine 5'-phosphotransferase (MNXR1527_i), EC 2.7.1.113, 2.7.1.74
   H(+) + dGMP(2-) + ADP <=> ATP + 2'-deoxyguanosine  (intracellular)
   Genes: PP_1414 or PP_1620 or PP_2531

8. Deoxyguanosine:orthophosphate ribosyltransferase (MNXR4525_i), EC 2.4.2.1, 2.4.2.4
   guanine + 2-deoxy-alpha-D-ribose 1-phosphate(2-) <=> 2'-deoxyguanosine + phosphate  (intracellular)

9. 2'-Deoxyguanosine 5'-triphosphate diphosphohydrolase (MNXR3894_i), EC 3.5.4.25, 3.6.1.-, 3.6.1.19, 3.6.1.23, 3.6.1.55, 3.6.1.56
   H2O + dGTP(3-) <=> H(+) + diphosphate(3-) + dGMP(2-)  (intracellular)
   Genes: PP_5100

10. 5-phosphoribosylamine:diphosphate phospho-alpha-D-ribosyltransferase (glutamate-amidating) (MNXR55597_i), EC 2.4.2.14
   H2O + L-glutamine zwitterion + 5-phosphoribosyl diphosphate <=> diphosphate(3-) + 5-phosphonato-D-ribosylaminium(1-) + L-glutamate  (intracellular)
   Genes: PP_2000 or MetaCyc_GIXO_2058_MONOMER

11. Xanthosine-5'-phosphate:L-glutamine amido-ligase (AMP-forming) (MNXR32727_i), EC 6.3.4.1, 6.3.5.2
   H2O + 5'-xanthylate(2-) + ATP + L-glutamine zwitterion <=> 2 H(+) + diphosphate(3-) + GMP(3-) + AMP + L-glutamate  (intracellular)
   Genes: PP_1032 or MetaCyc_GIXO_1064_MONOMER

12. 5'-Phosphoribosylformylglycinamide:L-glutamine amido-ligase (ADP-forming) (MNXR55855_i), EC 6.3.5.3
   H2O + ATP + L-glutamine zwitterion + N(2)-formyl-N(1)-(5-phospho-D-ribosyl)glycinamide(2-) <=> H(+) + 2-(Formamido)-N1-(5-prime-phosphoribosyl)acetamidine + ADP + L-glutamate + phosphate  (intracellular)
   Genes: PP_1037 or MetaCyc_GIXO_1069_MONOMER

13. 2-(Formamido)-N1-(5-phosphoribosyl)acetamidine cyclo-ligase (ADP-forming) (MNXR55853_i), EC 6.3.3.1
   H(+) + ATP + 2-(Formamido)-N1-(5-prime-phosphoribosyl)acetamidine <=> H(+) + 5-amino-1-(5-phosphonato-D-ribosyl)imidazol-3-ium + ADP + phosphate  (intracellular)
   Genes: PP_1665 or MetaCyc_GIXO_1706_MONOMER

14. 5-amino-1-(5-phospho-D-ribosyl)imidazole:carbon-dioxide ligase (ADP-forming) (MNXR590_i), EC 6.3.4.18
   2 H(+) + 5-carboxylatoamino-1-(5-O-phosphonato-D-ribosyl)imidazole(3-) + ADP + phosphate <=> ATP + 5-amino-1-(5-phosphonato-D-ribosyl)imidazol-3-ium + bicarbonate  (intracellular)
   Genes: PP_5335 or MetaCyc_GIXO_5431_MONOMER

15. 1-(5-phospho-D-ribosyl)-5-amino-4-imidazolecarboxylate carboxy-lyase (MNXR592_i), EC 4.1.1.21
   2 H(+) + 5-amino-1-(5-phosphonato-D-ribosyl)imidazole-4-carboxylate <=> CO(2) + 5-amino-1-(5-phosphonato-D-ribosyl)imidazol-3-ium  (intracellular)
   Genes: MetaCyc_GIXO_5432_MONOMER or MetaCyc_GIXO_5431_MONOMER

16. Urea amidohydrolase (MNXR5297_i), EC 3.5.1.5
   2 H(+) + urea + H2O <=> CO(2) + 2 NH4(+)  (intracellular)
   Genes: PP_2843 or PP_2844 or PP_2845 or MetaCyc_GIXO_2919_MONOMER or MetaCyc_GIXO_2920_MONOMER or MetaCyc_GIXO_2921_MONOMER

17. (S)-ureidoglycolate amidohydrolase (decarboxylating) (MNXR5248_i), EC 3.5.3.19
   2 H(+) + H2O + (-)-ureidoglycolate <=> CO(2) + 2 NH4(+) + glyoxylate  (intracellular)
   Genes: PP_4288 or MetaCyc_GIXO_4368_MONOMER

18. ATP:carbamate phosphotransferase (MNXR1064_i), EC 2.7.2.2
   2 H(+) + carbamoyl phosphate(2-) + ADP <=> CO(2) + NH4(+) + ATP  (intracellular)
   Genes: PP_0999 or MetaCyc_GIXO_1031_MONOMER

19. allantoate amidinohydrolase (decarboxylating) (MNXR56553_i), EC 3.5.3.9
   2 H(+) + H2O + allantoate <=> CO(2) + NH4(+) + (S)-2-ureidoglycine  (intracellular)
   Genes: MetaCyc_GIXO_637_MONOMER or MetaCyc_GIXO_4113_MONOMER

20. Ureidoglycine aminohydrolase (MNXR59879_i), EC 3.5.3.-, 3.5.3.9
   H2O + (S)-2-ureidoglycine <=> NH4(+) + (-)-ureidoglycolate  (intracellular)
   Genes: PP_3530 or MetaCyc_GIXO_3606_MONOMER

21. Deoxyadenosine aminohydrolase (MNXR1403_i), EC 3.5.4.17, 3.5.4.4
   H(+) + H2O + 2'-deoxyadenosine <=> NH4(+) + 2'-deoxyinosine  (intracellular)
   Genes: PP_0591 or MetaCyc_GIXO_609_MONOMER

22. Deoxyinosine:orthophosphate ribosyltransferase (MNXR4527_i), EC 2.4.2.1, 2.4.2.4
   hypoxanthine + 2-deoxy-alpha-D-ribose 1-phosphate(2-) <=> phosphate + 2'-deoxyinosine  (intracellular)

23. Adenosine aminohydrolase (MNXR466_i), EC 3.5.4.4
   H(+) + H2O + adenosine <=> NH4(+) + inosine  (intracellular)
   Genes: PP_0591 or MetaCyc_GIXO_609_MONOMER

24. Inosine 5'-monophosphate phosphohydrolase (MNXR3873_i), EC 3.1.3.1, 3.1.3.31, 3.1.3.5
   inosine + phosphate <=> IMP(2-) + H2O  (intracellular)
   Genes: PP_1414 or PP_1620 or PP_2531 or MetaCyc_GIXO_1455_MONOMER or MetaCyc_GIXO_2607_MONOMER

25. IMP:L-aspartate ligase (GDP-forming) (MNXR54990_i), EC 6.3.4.4
   H(+) + IMP(2-) + L-aspartate(1-) + GTP <=> 2 H(+) + GDP(2-) + N(6)-(1,2-dicarboxylatoethyl)-AMP(4-) + phosphate  (intracellular)
   Genes: PP_4889 or MetaCyc_GIXO_4985_MONOMER

26. N6-(1,2-dicarboxyethyl)AMP AMP-lyase (fumarate-forming) (MNXR514_i), EC 4.3.2.2
   AMP + fumarate(2-) <=> N(6)-(1,2-dicarboxylatoethyl)-AMP(4-)  (intracellular)
   Genes: PP_4016 or MetaCyc_GIXO_4095_MONOMER

27. ATP:GMP phosphotransferase (MNXR55568_i), EC 2.7.4.8
   H(+) + GMP(3-) + ATP <=> GDP(2-) + ADP  (intracellular)
   Genes: PP_5296 or MetaCyc_GIXO_5392_MONOMER

28. guanosine-3',5'-bis(diphosphate) 3'-diphosphohydrolase (MNXR55843_i), EC 3.1.7.2
   H(+) + guanosine 3',5'-bis(diphosphate) + H2O <=> diphosphate(3-) + GDP(2-)  (intracellular)
   Genes: PP_5302 or MetaCyc_GIXO_5398_MONOMER

29. polyribonucleotide:phosphate guanylyltransferase (MNXR59154_i), EC 2.7.7.8
   A 3'-phosphopolynucleotide + phosphate <=> GDP(2-) + A 3'-phosphopolynucleotide  (intracellular)
   Genes: PP_4708

30. polyribonucleotide:phosphate adenylyltransferase (MNXR59152_i), EC 2.7.7.8
   A 3'-phosphopolynucleotide + phosphate <=> A 3'-phosphopolynucleotide + ADP  (intracellular)
   Genes: PP_4708

31. ATP:polynucleotide adenylyltransferase (MNXR59150_i), EC 2.7.7.19, 2.7.7.48, 2.7.7.6
   ATP + A 3'-phosphopolynucleotide <=> diphosphate(3-) + A 3'-phosphopolynucleotide  (intracellular)
   Genes: PP_0447 or PP_0448 or PP_0479 or PP_5301

32. GTP:RNA guanylyltransferase (DNA-directed) (MNXR59156_i), EC 2.7.7.48, 2.7.7.6
   A 3'-phosphopolynucleotide + GTP <=> diphosphate(3-) + A 3'-phosphopolynucleotide  (intracellular)
   Genes: PP_0447 or PP_0448 or PP_0479 or PP_5301

33. ATP diphosphate-lyase (cyclizing; 3',5'-cyclic-AMP-forming) (MNXR485_i), EC 4.6.1.1
   ATP <=> diphosphate(3-) + 3',5'-cyclic AMP(1-)  (intracellular)
   Genes: PP_5222 or MetaCyc_GIXO_5283_MONOMER or MetaCyc_GIXO_5318_MONOMER

34. Deoxyadenosine 5'-triphosphate:DNA deoxynucleotidyltransferase (DNA-directed) (MNXR14582_i), EC 2.7.7.7
   diphosphate(3-) + DNA <=> dATP + DNA  (intracellular)
   Genes: PP_0011 or PP_0123 or PP_0353 or PP_0979 or PP_1606 or PP_1966 or PP_2276 or PP_4141 or PP_4269 or PP_4768 or PP_4796

35. ATP:dADP phosphotransferase (MNXR55765_i), EC 2.7.4.6
   ATP + dADP <=> dATP + ADP  (intracellular)
   Genes: PP_0849 or PP_1362 or PP_4301 or MetaCyc_GIXO_881_MONOMER

36. dATP:pyruvate 2-O-phosphotransferase (MNXR59224_i), EC 2.7.1.40
   pyruvate + dATP <=> H(+) + dADP + phosphoenolpyruvate  (intracellular)
   Genes: PP_1362 or PP_4301 or PP_0849

37. 2'-Deoxyadenosine 5'-diphosphate:oxidized-thioredoxin 2'-oxidoreductase (MNXR55886_i), EC 1.17.4.1
   thioredoxin + ADP <=> thioredoxin disulfide + H2O + dADP  (intracellular)
   Genes: PP_1177 or PP_1179 or MetaCyc_GIXO_1212_MONOMER or MetaCyc_GIXO_1214_MONOMER

38. ATP:dAMP phosphotransferase (MNXR55198_i), EC 2.7.4.11, 2.7.4.3
   dADP + ADP <=> ATP + dAMP  (intracellular)
   Genes: PP_1506

39. 2'-Deoxyadenosine 5'-monophosphate phosphohydrolase (MNXR3879_i), EC 3.1.3.5
   H2O + dAMP <=> 2'-deoxyadenosine + phosphate  (intracellular)
   Genes: PP_1414 or PP_1620 or PP_2531

40. ATP:deoxyadenosine 5'-phosphotransferase (MNXR1405_i), EC 2.7.1.74, 2.7.1.76
   H(+) + dAMP + ADP <=> ATP + 2'-deoxyadenosine  (intracellular)
   Genes: PP_1414 or PP_1620 or PP_2531

41. Deoxyadenosine:orthophosphate ribosyltransferase (MNXR4523_i), EC 2.4.2.1, 2.4.2.4
   adenine + 2-deoxy-alpha-D-ribose 1-phosphate(2-) <=> 2'-deoxyadenosine + phosphate  (intracellular)

42. dGTP:pyruvate 2-O-phosphotransferase (MNXR59293_i), EC 2.7.1.40
   pyruvate + dGTP(3-) <=> H(+) + dGDP + phosphoenolpyruvate  (intracellular)
   Genes: PP_1362 or PP_4301 or PP_0849

43. ATP:dGDP phosphotransferase (MNXR55762_i), EC 2.7.4.6
   H(+) + ATP + dGDP <=> dGTP(3-) + ADP  (intracellular)
   Genes: PP_0849 or PP_1362 or PP_4301 or MetaCyc_GIXO_881_MONOMER

44. Deoxyguanosine 5'-triphosphate:DNA deoxynucleotidyltransferase (DNA-directed) (MNXR14583_i), EC 2.7.7.7
   diphosphate(3-) + DNA <=> dGTP(3-) + DNA  (intracellular)
   Genes: PP_0011 or PP_0123 or PP_0353 or PP_0979 or PP_1606 or PP_1966 or PP_2276 or PP_4141 or PP_4269 or PP_4768 or PP_4796

45. AMP:diphosphate phospho-D-ribosyltransferase (MNXR54984_i), EC 2.4.2.7, 2.4.2.8
   adenine + 5-phosphoribosyl diphosphate <=> diphosphate(3-) + AMP  (intracellular)
   Genes: PP_4266 or MetaCyc_GIXO_4346_MONOMER

46. Xanthosine-5'-phosphate:ammonia ligase (AMP-forming) (MNXR2788_i), EC 6.3.4.1, 6.3.5.2
   2 H(+) + diphosphate(3-) + GMP(3-) + AMP <=> NH4(+) + 5'-xanthylate(2-) + ATP  (intracellular)
   Genes: PP_1032 or MetaCyc_GIXO_1064_MONOMER

47. Guanine aminohydrolase (MNXR2844_i), EC 3.5.4.3
   H(+) + H2O + guanine <=> NH4(+) + 9H-xanthine  (intracellular)
   Genes: PP_4281 or MetaCyc_GIXO_4361_MONOMER

48. XMP:pyrophosphate phosphoribosyltransferase (MNXR56050_i), EC 2.4.2.22, 2.4.2.8
   9H-xanthine + 5-phosphoribosyl diphosphate <=> diphosphate(3-) + 5'-xanthylate(2-)  (intracellular)
   Genes: PP_0747 or PP_5265 or MetaCyc_GIXO_5361_MONOMER

49. IMP:diphosphate phospho-D-ribosyltransferase (MNXR55640_i), EC 2.4.2.8
   hypoxanthine + 5-phosphoribosyl diphosphate <=> diphosphate(3-) + IMP(2-)  (intracellular)
   Genes: PP_0747 or MetaCyc_GIXO_778_MONOMER

50. IMP:NAD+ oxidoreductase (MNXR3100_i), EC 1.1.1.205
   H(+) + NADH(2-) + 5'-xanthylate(2-) <=> IMP(2-) + H2O + NAD(+)  (intracellular)
   Genes: PP_1031 or MetaCyc_GIXO_1063_MONOMER

51. Inosine 5'-triphosphate pyrophosphohydrolase (MNXR3904_i), EC 3.6.1.-, 3.6.1.19, 3.6.1.8
   H2O + ITP(3-) <=> H(+) + diphosphate(3-) + IMP(2-)  (intracellular)
   Genes: PP_1657 or PP_5100

52. IMP 1,2-hydrolase (decyclizing) (MNXR3099_i), EC 2.1.2.3, 3.5.4.10
   IMP(2-) + H2O <=> 5-formamido-1-(5-phospho-D-ribosyl)imidazole-4-carboxamide(2-)  (intracellular)
   Genes: PP_4822 or MetaCyc_GIXO_4916_MONOMER

53. 10-Formyltetrahydrofolate:5'-phosphoribosyl-5-amino-4-imidazolecarboxamide formyltransferase (MNXR588_i), EC 2.1.2.3
   10-formyltetrahydrofolate(2-) + 5-amino-1-(5-phospho-D-ribosyl)imidazole-4-carboxamide(2-) <=> 5-formamido-1-(5-phospho-D-ribosyl)imidazole-4-carboxamide(2-) + (6S)-5,6,7,8-tetrahydrofolate  (intracellular)
   Genes: PP_4822 or PP_1457 or PP_1664 or MetaCyc_GIXO_4916_MONOMER

54. 5-formaminoimidazole-4-carboxamide-1-beta-D-ribofuranosyl 5'-monophosphate synthetase (MNXR589_i), EC 6.3.4.-
   ATP + 5-amino-1-(5-phospho-D-ribosyl)imidazole-4-carboxamide(2-) + formate <=> 5-formamido-1-(5-phospho-D-ribosyl)imidazole-4-carboxamide(2-) + ADP + phosphate  (intracellular)
   Genes: PP_4822

55. 10-Formyltetrahydrofolate:5'-phosphoribosylglycinamide formyltransferase (MNXR2551_i), EC 2.1.2.2
   H(+) + N(2)-formyl-N(1)-(5-phospho-D-ribosyl)glycinamide(2-) + (6S)-5,6,7,8-tetrahydrofolate <=> 10-formyltetrahydrofolate(2-) + N(1)-(5-phospho-D-ribosyl)glycinamide(1-)  (intracellular)
   Genes: PP_1457 or PP_1664 or PP_4822 or MetaCyc_GIXO_1705_MONOMER

56. 5-Phospho-D-ribosylamine:glycine ligase (ADP-forming) (MNXR4421_i), EC 6.3.4.13
   H(+) + N(1)-(5-phospho-D-ribosyl)glycinamide(1-) + ADP + phosphate <=> glycine + ATP + 5-phosphonato-D-ribosylaminium(1-)  (intracellular)
   Genes: PP_4823 or MetaCyc_GIXO_4917_MONOMER

57. 5'-Inosinate phosphoribohydrolase (MNXR56494_i), EC 3.2.2.12
   hypoxanthine + D-ribose 5-phosphate <=> IMP(2-) + H2O  (intracellular)
   Genes: PP_0747

58. GMP:diphosphate 5-phospho-alpha-D-ribosyltransferase (MNXR55611_i), EC 2.4.2.22, 2.4.2.7, 2.4.2.8
   guanine + 5-phosphoribosyl diphosphate <=> diphosphate(3-) + GMP(3-)  (intracellular)
   Genes: PP_0747 or PP_5265 or PP_4266 or MetaCyc_GIXO_778_MONOMER

59. Guanosine 5'-monophosphate phosphohydrolase (MNXR3882_i), EC 3.1.3.1, 3.1.3.2, 3.1.3.25, 3.1.3.31, 3.1.3.5, 3.1.3.6, 3.6.1.11
   guanosine + phosphate <=> GMP(3-) + H2O  (intracellular)
   Genes: PP_1414 or PP_1620 or PP_2531 or MetaCyc_GIXO_1455_MONOMER or MetaCyc_GIXO_2607_MONOMER

60. GTP diphosphohydrolase (diphosphate-forming) (MNXR3897_i), EC 3.5.4.25, 3.6.1.19, 3.6.1.55, 3.6.1.8, 3.6.1.9
   H2O + GTP <=> H(+) + diphosphate(3-) + GMP(3-)  (intracellular)
   Genes: PP_1657 or PP_5100

61. ATP:sulfate adenylyltransferase (MNXR4764_i), EC 2.7.7.4
   H(+) + ATP + sulfate <=> diphosphate(3-) + adenosine 5'-phosphosulfate  (intracellular)
   Genes: PP_1303 or PP_1304 or MetaCyc_GIXO_1343_MONOMER

62. ATP:adenylylsulfate 3'-phosphotransferase (MNXR513_i), EC 2.7.1.25
   H(+) + 3'-phosphoadenosine-5'-phosphosulfate + ADP <=> adenosine 5'-phosphosulfate + ATP  (intracellular)
   Genes: PP_1304 or PP_0261 or MetaCyc_GIXO_1344_MONOMER

63. XTP pyrophosphohydrolase (MNXR3896_i), EC 3.6.1.-, 3.6.1.19
   H(+) + diphosphate(3-) + 5'-xanthylate(2-) <=> XTP(3-) + H2O  (intracellular)
   Genes: PP_5100

64. ATP diphosphohydrolase (diphosphate-forming) (MNXR3901_i), EC 3.6.1.8, 6.5.1.1, 6.5.1.3
   H2O + ATP <=> H(+) + diphosphate(3-) + AMP  (intracellular)
   Genes: PP_1657

65. 2'-Deoxyinosine-5'-triphosphate pyrophosphohydrolase (MNXR55792_i), EC 3.6.1.-, 3.6.1.19
   dITP + H2O <=> H(+) + diphosphate(3-) + dIMP  (intracellular)
   Genes: PP_5100

66. GTP diphosphate-lyase (cyclizing; 3',5'-cyclic-GMP-forming) (MNXR2843_i), EC 4.6.1.1, 4.6.1.2
   diphosphate(3-) + 3',5'-cyclic GMP(1-) <=> GTP  (intracellular)
   Genes: PP_5222

67. 1-(5'-Phosphoribosyl)-5-amino-4-imidazolecarboxamide:pyrophosphate phosphoribosyltransferase (MNXR54985_i), EC 2.4.2.7
   5-phosphoribosyl diphosphate + 5-amino-4-imidazolecarboxyamide <=> diphosphate(3-) + 5-amino-1-(5-phospho-D-ribosyl)imidazole-4-carboxamide(2-)  (intracellular)
   Genes: PP_4266

68. 1-(5'-Phosphoribosyl)-5-amino-4-(N-succinocarboxamide)-imidazole AMP-lyase (MNXR515_i), EC 4.3.2.2
   (2S)-2-[5-amino-1-(5-O-phosphonato-beta-D-ribosyl)imidazole-4-carboxamido]succinate <=> 5-amino-1-(5-phospho-D-ribosyl)imidazole-4-carboxamide(2-) + fumarate(2-)  (intracellular)
   Genes: PP_4016 or MetaCyc_GIXO_4095_MONOMER

69. hypoxanthine:NAD+ oxidoreductase (MNXR3054_i), EC 1.1.1.204, 1.17.1.4
   H2O + hypoxanthine + NAD(+) <=> H(+) + NADH(2-) + 9H-xanthine  (intracellular)
   Genes: PP_3308 or PP_3309 or PP_3310 or PP_4278 or PP_4279 or MetaCyc_GIXO_4358_MONOMER or MetaCyc_GIXO_4359_MONOMER

70. xanthine:NAD+ oxidoreductase (MNXR5348_i), EC 1.1.1.204, 1.17.1.4
   H(+) + NADH(2-) + 7,9-dihydro-1H-purine-2,6,8(3H)-trione <=> 9H-xanthine + H2O + NAD(+)  (intracellular)
   Genes: PP_3308 or PP_3309 or PP_3310 or PP_4278 or PP_4279

71. Xanthosine ribohydrolase (MNXR56361_i), EC 3.2.2.1
   H2O + xanthosine <=> 9H-xanthine + beta-D-ribose  (intracellular)
   Genes: PP_2460

72. Adenosine ribohydrolase (MNXR56080_i), EC 3.2.2.1, 3.2.2.7, 3.2.2.8
   H2O + adenosine <=> adenine + beta-D-ribose  (intracellular)
   Genes: PP_2460

73. Inosine ribohydrolase (MNXR56144_i), EC 3.2.2.1, 3.2.2.2, 3.2.2.8
   H2O + inosine <=> hypoxanthine + beta-D-ribose  (intracellular)
   Genes: PP_2460

74. Guanosine ribohydrolase (MNXR56161_i), EC 3.2.2.1, 3.2.2.2, 3.2.2.8
   H2O + guanosine <=> guanine + beta-D-ribose  (intracellular)
   Genes: PP_2460

75. guanosine:phosphate alpha-D-ribosyltransferase (MNXR4524_i), EC 2.4.2.1, 2.4.2.15
   guanine + alpha-D-ribose 1-phosphate(2-) <=> guanosine + phosphate  (intracellular)

76. Hypoxanthine:oxygen oxidoreductase (MNXR5351_i), EC 1.17.1.4, 1.17.3.2, 1.2.3.11
   H2O + hypoxanthine + dioxygen <=> 9H-xanthine + hydrogen peroxide  (intracellular)
   Genes: PP_3308 or PP_3309 or PP_3310 or PP_4278 or PP_4279

77. Xanthine:oxygen oxidoreductase (MNXR5352_i), EC 1.17.3.2
   hydrogen peroxide + 7,9-dihydro-1H-purine-2,6,8(3H)-trione <=> 9H-xanthine + H2O + dioxygen  (intracellular)
   Genes: PP_3308 or PP_3309 or PP_3310 or PP_4278 or PP_4279

78. Xanthosine:orthophosphate ribosyltransferase (MNXR4528_i), EC 2.4.2.-, 2.4.2.1
   9H-xanthine + alpha-D-ribose 1-phosphate(2-) <=> xanthosine + phosphate  (intracellular)
   Genes: MetaCyc_GIXO_3330_MONOMER

79. Xanthosine 5'-phosphate phosphohydrolase (MNXR3872_i), EC 3.1.3.5
   H2O + 5'-xanthylate(2-) <=> xanthosine + phosphate  (intracellular)
   Genes: PP_1414 or PP_1620 or PP_2531 or MetaCyc_GIXO_1455_MONOMER or MetaCyc_GIXO_2607_MONOMER

80. inosine:phosphate alpha-D-ribosyltransferase (MNXR4526_i), EC 2.4.2.1, 2.4.2.15, 2.4.2.44
   hypoxanthine + alpha-D-ribose 1-phosphate(2-) <=> inosine + phosphate  (intracellular)

81. AMP phosphoribohydrolase (MNXR55044_i), EC 3.2.2.4
   adenine + D-ribose 5-phosphate <=> AMP + H2O  (intracellular)
   Genes: PP_4779 or MetaCyc_GIXO_4873_MONOMER

82. Adenosine:phosphate alpha-D-ribosyltransferase (MNXR4522_i), EC 2.4.2.1, 2.4.2.28
   adenosine + phosphate <=> adenine + alpha-D-ribose 1-phosphate(2-)  (intracellular)
   Genes: PP_2460

83. D-Ribose 1,5-phosphomutase (MNXR55844_i), EC 5.4.2.2, 5.4.2.7
   alpha-D-ribose 1-phosphate(2-) <=> D-ribose 5-phosphate  (intracellular)
   Genes: PP_1777 or PP_3578 or PP_5288

84. ATP:D-ribose-5-phosphate diphosphotransferase (MNXR55861_i), EC 2.7.6.1
   H(+) + AMP + 5-phosphoribosyl diphosphate <=> ATP + D-ribose 5-phosphate  (intracellular)
   Genes: PP_0722 or PP_2744 or MetaCyc_GIXO_2820_MONOMER or MetaCyc_GIXO_752_MONOMER

85. ADP-ribose ribophosphohydrolase (MNXR54983_i), EC 3.6.1.-, 3.6.1.13, 3.6.1.21, 3.6.1.53
   H2O + ADP-D-ribose <=> 2 H(+) + AMP + D-ribose 5-phosphate  (intracellular)
   Genes: PP_4919 or PP_0260 or MetaCyc_GIXO_268_MONOMER

86. ATP:GDP phosphotransferase (MNXR55757_i), EC 2.7.4.6, 2.7.4.8
   H(+) + GTP + ADP <=> ATP + GDP(2-)  (intracellular)
   Genes: PP_0849 or PP_1362 or PP_4301 or MetaCyc_GIXO_881_MONOMER

87. GTP phosphohydrolase (MNXR55786_i), EC 3.6.1.15, 3.6.1.3, 3.6.1.5, 3.6.5.-, 3.6.5.1, 3.6.5.2, 3.6.5.3, 3.6.5.4, 3.6.5.5, 3.6.5.6, 3.6.5.n1
   H(+) + H2O + GTP <=> H(+) + GDP(2-) + phosphate  (intracellular)
   Genes: MetaCyc_GIXO_719_MONOMER or MetaCyc_GIXO_457_MONOMER or MetaCyc_GIXO_470_MONOMER

88. (S)-Ureidoglycolate:NADP+ oxidoreductase (MNXR6856_i), EC 1.1.1.154
   H(+) + oxalurate + NADPH <=> (-)-ureidoglycolate + NADP(+)  (intracellular)
   Genes: MetaCyc_GIXO_3667_MONOMER

89. 1-(5-Phosphoribosyl)-5-amino-4-carboxyimidazole:L-aspartate ligase (ADP-forming) (MNXR4425_i), EC 6.3.2.6
   H(+) + (2S)-2-[5-amino-1-(5-O-phosphonato-beta-D-ribosyl)imidazole-4-carboxamido]succinate + ADP + phosphate <=> ATP + L-aspartate(1-) + 5-amino-1-(5-phosphonato-D-ribosyl)imidazole-4-carboxylate  (intracellular)
   Genes: PP_1240 or MetaCyc_GIXO_1279_MONOMER

90. 5-carboxyamino-1-(5-phospho-D-ribosyl)imidazole carboxymutase (MNXR591_i), EC 5.4.99.18
   5-amino-1-(5-phosphonato-D-ribosyl)imidazole-4-carboxylate <=> 5-carboxylatoamino-1-(5-O-phosphonato-D-ribosyl)imidazole(3-)  (intracellular)
   Genes: PP_5336 or MetaCyc_GIXO_5432_MONOMER

91. ATP:ADP phosphatransferase (MNXR883_i), EC 2.4.2.12, 2.7.4.6, 3.6.4.10
   ATP + ADP <=> ATP + ADP  (intracellular)
   Genes: PP_0849 or PP_1362 or PP_4301

92. ATP:AMP phosphotransferase (MNXR479_i), EC 2.7.4.3
   AMP + ATP <=> 2 ADP  (intracellular)
   Genes: PP_1506 or MetaCyc_GIXO_1547_MONOMER

93. ATP:IDP phosphotransferase (MNXR55766_i), EC 2.7.4.6
   H(+) + ATP + IDP <=> ITP(3-) + ADP  (intracellular)
   Genes: PP_0849

94. 5-hydroxyisourate amidohydrolase (MNXR8375_i), EC 3.5.2.17
   H(+) + 5-hydroxy-2-oxo-4-ureido-2,5-dihydro-1H-imidazole-5-carboxylate <=> 5-hydroxyisouric acid + H2O  (intracellular)
   Genes: PP_4285

95. guanosine 3'-diphosphate 5'-triphosphate 5'-phosphohydrolase (MNXR55609_i), EC 3.6.1.11, 3.6.1.40
   2 H(+) + guanosine 3',5'-bis(diphosphate) + phosphate <=> H(+) + guanosine 3'-diphosphate 5'-triphosphate + H2O  (intracellular)
   Genes: PP_5216 or MetaCyc_GIXO_5312_MONOMER

96. ATP:GTP 3'-diphosphotransferase (MNXR55610_i), EC 2.7.6.5
   H(+) + AMP + guanosine 3'-diphosphate 5'-triphosphate <=> ATP + GTP  (intracellular)
   Genes: PP_1656 or MetaCyc_GIXO_1697_MONOMER or MetaCyc_GIXO_5398_MONOMER

97. P1,P4-bis(5'-adenosyl)-tetraphosphate nucleotidebisphosphohydrolase (MNXR734_i), EC 3.6.1.41
   2 H(+) + 2 ADP <=> P(1),P(4)-bis(5'-adenosyl) tetraphosphate(4-) + H2O  (intracellular)
   Genes: PP_0399 or MetaCyc_GIXO_410_MONOMER

98. ATP phosphohydrolase (MNXR892_i), EC 3.6.3.6
   H2O + ATP <=> H(+) + ADP + phosphate  (intracellular)
   Genes: PP_1657 or MetaCyc_GIXO_2094_MONOMER

99. ATP:dIDP phosphotransferase (MNXR55758_i), EC 2.7.4.6
   dIDP + ATP <=> dITP + ADP  (intracellular)
   Genes: PP_0849

100. ATP:adenosine 5'-phosphotransferase (MNXR486_i), EC 2.7.1.20, 2.7.1.74
   H(+) + AMP + ADP <=> adenosine + ATP  (intracellular)
   Genes: PP_1414 or PP_1620 or PP_2531

101. Adenosine 5'-monophosphate phosphohydrolase (MNXR3880_i), EC 3.1.3.1, 3.1.3.2, 3.1.3.31, 3.1.3.5, 3.1.3.6, 3.6.1.11, 3.6.1.5, 3.6.1.9
   adenosine + phosphate <=> AMP + H2O  (intracellular)
   Genes: PP_1414 or PP_1620 or PP_2531 or MetaCyc_GIXO_1455_MONOMER or MetaCyc_GIXO_2607_MONOMER

102. Carbamoyl-phosphate:oxamate carbamoyltransferase (MNXR4001_i), EC 2.1.3.5
   oxalurate + phosphate <=> carbamoyl phosphate(2-) + oxamate  (intracellular)

103. Allantoin amidohydrolase (MNXR55024_i), EC 3.5.2.5
   H2O + Allantoin <=> H(+) + allantoate  (intracellular)
   Genes: MetaCyc_GIXO_5095_MONOMER